Histidine metabolism - Streptomyces sp. HP-A2021
KEGG pathway sthp00340
Organism: Streptomyces sp. HP-A2021 (Prokaryotes > Bacteria > Actinomycetota > Streptomyces)
Derived from the reference map by orthology, which does not show that the pathway is active here.
Only part of this genome's gene assignments is listed here.
Class: Metabolism > Amino acid metabolism

Histidine biosynthesis, PRPP => histidine (module M00026, complete in this genome)
(1) 5-Phospho-alpha-D-ribose 1-diphosphate <=> 1-(5-Phospho-D-ribosyl)-ATP. 1-(5-Phospho-D-ribosyl)-ATP + Diphosphate <=> ATP + 5-Phospho-alpha-D-ribose 1-diphosphate (R01071, EC 2.4.2.17). Catalysed by ATP phosphoribosyltransferase: hisG (MQE23_36435).
(2) 1-(5-Phospho-D-ribosyl)-ATP => Phosphoribosyl-AMP. Reaction R04035.
(3) Phosphoribosyl-AMP => 5-(5-Phospho-D-ribosylaminoformimino)-1-(5-phosphoribosyl)-imidazole-4-carboxamide. Phosphoribosyl-AMP + H2O <=> 5-(5-Phospho-D-ribosylaminoformimino)-1-(5-phosphoribosyl)-imidazole-4-carboxamide (R04037, EC 3.5.4.19). Catalysed by phosphoribosyl-AMP cyclohydrolase: hisI (MQE23_32835).
(4) 5-(5-Phospho-D-ribosylaminoformimino)-1-(5-phosphoribosyl)-imidazole-4-carboxamide => N-(5'-Phospho-D-1'-ribulosylformimino)-5-amino-1-(5''-phospho-D-ribosyl)-4-imidazolecarboxamide. Reaction R04640.
(5) N-(5'-Phospho-D-1'-ribulosylformimino)-5-amino-1-(5''-phospho-D-ribosyl)-4-imidazolecarboxamide => D-erythro-1-(Imidazol-4-yl)glycerol 3-phosphate. Reaction R04558.
(6) D-erythro-1-(Imidazol-4-yl)glycerol 3-phosphate => 3-(Imidazol-4-yl)-2-oxopropyl phosphate. Reaction R03457.
(7) 3-(Imidazol-4-yl)-2-oxopropyl phosphate <=> L-Histidinol phosphate. Reaction R03243.
(8) L-Histidinol phosphate => L-Histidinol. L-Histidinol phosphate + H2O <=> L-Histidinol + Orthophosphate (R03013, EC 3.1.3.15). Catalysed by histidinol-phosphatase: hisN (MQE23_15365).
(9) L-Histidinol => L-Histidinal. L-Histidinol + NAD+ <=> L-Histidinal + NADH + H+ (R03012, EC 1.1.1.23). Catalysed by histidinol dehydrogenase: hisD (MQE23_32790).
(10) L-Histidinal => L-Histidine. L-Histidinal + H2O + NAD+ <=> L-Histidine + NADH + H+ (R01163, EC 1.1.1.23). Catalysed by histidinol dehydrogenase: hisD.

Ergothioneine biosynthesis, bacteria, histidine => ergothioneine (module M01062, partly present)
(1) L-Glutamate + L-Cysteine => gamma-L-Glutamyl-L-cysteine. ATP + L-Glutamate + L-Cysteine <=> ADP + Orthophosphate + gamma-L-Glutamyl-L-cysteine (R00894, EC 6.3.2.2). Catalysed by glutamate---cysteine ligase: egtA (MQE23_05895).
(2) New starting compound: L-Histidine => Hercynine. Reaction R01169.
(3) gamma-L-Glutamyl-L-cysteine + Hercynine => gamma-L-Glutamyl-S-(hercyn-2-yl)-L-cysteine S-oxide. Hercynine + gamma-L-Glutamyl-L-cysteine + Oxygen <=> gamma-L-Glutamyl-S-(hercyn-2-yl)-L-cysteine S-oxide + H2O (R11013, EC 1.14.99.50). Catalysed by gamma-glutamyl hercynylcysteine S-oxide synthase: egtB (MQE23_05900).
(4) gamma-L-Glutamyl-S-(hercyn-2-yl)-L-cysteine S-oxide => S-(Hercyn-2-yl)-L-cysteine S-oxide. gamma-L-Glutamyl-S-(hercyn-2-yl)-L-cysteine S-oxide + H2O <=> S-(Hercyn-2-yl)-L-cysteine S-oxide + L-Glutamate (R11021, EC 3.5.1.118). Catalysed by gamma-glutamyl hercynylcysteine S-oxide hydrolase: egtC (MQE23_05905).
(5) S-(Hercyn-2-yl)-L-cysteine S-oxide => Ergothioneine. Reaction R11023.

Further reactions
4-Imidazolone-5-propanoate => N-Formimino-L-glutamate. 4-Imidazolone-5-propanoate + H2O <=> N-Formimino-L-glutamate (R02288, EC 3.5.2.7). Catalysed by imidazolonepropionase: hutI (MQE23_26640).
Imidazole-4-acetaldehyde => Imidazole-4-acetate. Imidazole-4-acetaldehyde + NAD+ + H2O <=> Imidazole-4-acetate + NADH + H+ (R04065, EC 1.2.1.3). Catalysed by aldehyde dehydrogenase (NAD+): MQE23_31275, MQE23_34975.

Modules complete in this genome
Histidine biosynthesis, PRPP => histidine (M00026)
